A KEGG organism pathway
Organism: Psychrobacter cibarius (Prokaryotes > Bacteria > other Gammaproteobacteria > Psychrobacter) (part 2 of 2)
Projected from a reference pathway through KEGG orthologs, so not all of it need apply to this organism.

## Reaction sequence 13
5. New starting compound: D-Ribulose 5-phosphate => L-3,4-Dihydroxybutan-2-one 4-phosphate. D-Ribulose 5-phosphate <=> L-3,4-Dihydroxybutan-2-one 4-phosphate + Formate (R07281, EC 4.1.99.12). Catalysed by 3,4-dihydroxy 2-butanone 4-phosphate synthase / GTP cyclohydrolase II: ribBA.
6. 5-Amino-6-(1-D-ribitylamino)uracil + L-3,4-Dihydroxybutan-2-one 4-phosphate => 6,7-Dimethyl-8-(D-ribityl)lumazine. 5-Amino-6-(1-D-ribitylamino)uracil + L-3,4-Dihydroxybutan-2-one 4-phosphate <=> 6,7-Dimethyl-8-(D-ribityl)lumazine + 2 H2O + Orthophosphate (R04457, EC 2.5.1.78). Catalysed by 6,7-dimethyl-8-ribityllumazine synthase: ribE (Q6344_13910).
7. 6,7-Dimethyl-8-(D-ribityl)lumazine => Riboflavin. 2 6,7-Dimethyl-8-(D-ribityl)lumazine <=> Riboflavin + 5-Amino-6-(1-D-ribitylamino)uracil (R00066, EC 2.5.1.9). Catalysed by riboflavin synthase: Q6344_14545.
8. Riboflavin => FMN. ATP + Riboflavin <=> ADP + FMN (R00549, EC 2.7.1.26). Catalysed by riboflavin kinase / FMN adenylyltransferase: ribF (Q6344_12050).
9. FMN => FAD. ATP + FMN <=> Diphosphate + FAD (R00161, EC 2.7.7.2). Catalysed by riboflavin kinase / FMN adenylyltransferase: ribF.

## Reaction sequence 14 (genes listed for only part of it)
1. Chorismate <=> 4-Hydroxybenzoate. 4-Hydroxybenzoate + Pyruvate <=> Chorismate (R01302, EC 4.1.3.40). Catalysed by chorismate lyase: Q6344_01880.
2. 4-Hydroxybenzoate + all-trans-Polyprenyl diphosphate => 4-Hydroxy-3-polyprenylbenzoate. all-trans-Polyprenyl diphosphate + 4-Hydroxybenzoate <=> 4-Hydroxy-3-polyprenylbenzoate + Diphosphate (R05000, EC 2.5.1.39). Catalysed by 4-hydroxybenzoate polyprenyltransferase: ubiA (Q6344_11740).
3. 4-Hydroxy-3-polyprenylbenzoate => 2-Polyprenylphenol. Reaction R04985. No gene is listed for this step.
4. 2-Polyprenylphenol => 2-Polyprenyl-6-hydroxyphenol. 2-Polyprenylphenol + NADPH + H+ + Oxygen <=> 2-Polyprenyl-6-hydroxyphenol + NADP+ + H2O (R08768, EC 1.14.13.240). Catalysed by 2-polyprenylphenol 6-hydroxylase: Q6344_03595.
5. 2-Polyprenyl-6-hydroxyphenol => 2-Polyprenyl-6-methoxyphenol. 2-Polyprenyl-6-hydroxyphenol + S-Adenosyl-L-methionine <=> 2-Polyprenyl-6-methoxyphenol + S-Adenosyl-L-homocysteine (R08769, EC 2.1.1.222). Catalysed by 2-polyprenyl-6-hydroxyphenyl methylase / 3-demethylubiquinone-9 3-methyltransferase: ubiG (Q6344_00785).
6. 2-Polyprenyl-6-methoxyphenol => 2-Methoxy-6-all-trans-polyprenyl-1,4-benzoquinol. 2-Polyprenyl-6-methoxyphenol + Oxygen <=> 2-Methoxy-6-all-trans-polyprenyl-1,4-benzoquinol + H2O (R12658, EC 1.14.13.-). Catalysed by 2-octaprenyl-6-methoxyphenol hydroxylase: Q6344_03590.
7. 2-Methoxy-6-all-trans-polyprenyl-1,4-benzoquinol => 5-Methoxy-2-methyl-3-(all-trans-polyprenyl)benzene-1,4-diol. S-Adenosyl-L-methionine + 2-Methoxy-6-all-trans-polyprenyl-1,4-benzoquinol <=> S-Adenosyl-L-homocysteine + 5-Methoxy-2-methyl-3-(all-trans-polyprenyl)benzene-1,4-diol (R09737, EC 2.1.1.201). Catalysed by demethylmenaquinone methyltransferase / 2-methoxy-6-polyprenyl-1,4-benzoquinol methylase: ubiE (Q6344_09945).
8. 5-Methoxy-2-methyl-3-(all-trans-polyprenyl)benzene-1,4-diol => 3-Demethylubiquinol. 5-Methoxy-2-methyl-3-(all-trans-polyprenyl)benzene-1,4-diol + Reduced acceptor + Oxygen <=> 3-Demethylubiquinol + Acceptor + H2O (R12067, EC 1.14.99.60). Catalysed by 3-demethoxyubiquinol 3-hydroxylase: coq7 (Q6344_04155).
9. 3-Demethylubiquinol => Ubiquinol. S-Adenosyl-L-methionine + 3-Demethylubiquinol <=> S-Adenosyl-L-homocysteine + Ubiquinol (R12657, EC 2.1.1.64). Catalysed by 2-polyprenyl-6-hydroxyphenyl methylase / 3-demethylubiquinone-9 3-methyltransferase: ubiG.

## Reaction sequence 15
1. L-Glutamine => Carbamoyl phosphate. 2 ATP + L-Glutamine + HCO3- + H2O <=> 2 ADP + Orthophosphate + L-Glutamate + Carbamoyl phosphate (R00575, EC 6.3.5.5). Catalysed by carbamoyl-phosphate synthase large subunit: carB (Q6344_08810); carbamoyl-phosphate synthase small subunit: carA (Q6344_08805).
2. Carbamoyl phosphate => N-Carbamoyl-L-aspartate. Carbamoyl phosphate + L-Aspartate <=> Orthophosphate + N-Carbamoyl-L-aspartate (R01397, EC 2.1.3.2). Catalysed by aspartate carbamoyltransferase catalytic subunit: Q6344_03230.
3. N-Carbamoyl-L-aspartate => (S)-Dihydroorotate. (S)-Dihydroorotate + H2O <=> N-Carbamoyl-L-aspartate (R01993, EC 3.5.2.3). Catalysed by dihydroorotase: Q6344_03235, pyrC (Q6344_11025).
4. (S)-Dihydroorotate => Orotate. (S)-Dihydroorotate + Quinone <=> Orotate + Hydroquinone (R01868, EC 1.3.5.2). Catalysed by dihydroorotate dehydrogenase: Q6344_05700.
5. Orotate + 5-Phospho-alpha-D-ribose 1-diphosphate => Orotidine 5'-phosphate. Orotidine 5'-phosphate + Diphosphate <=> Orotate + 5-Phospho-alpha-D-ribose 1-diphosphate (R01870, EC 2.4.2.10). Catalysed by orotate phosphoribosyltransferase: pyrE (Q6344_12010).
6. Orotidine 5'-phosphate => UMP. Orotidine 5'-phosphate <=> UMP + CO2 (R00965, EC 4.1.1.23). Catalysed by orotidine-5'-phosphate decarboxylase: pyrF (Q6344_04260).

## Reaction sequence 16 (genes listed for only part of it)
1. D-Erythrose 4-phosphate <=> 4-Phospho-D-erythronate. Reaction R01825. No gene is listed for this step.
2. 4-Phospho-D-erythronate <=> 2-Oxo-3-hydroxy-4-phosphobutanoate. 4-Phospho-D-erythronate + NAD+ <=> 2-Oxo-3-hydroxy-4-phosphobutanoate + NADH + H+ (R04210, EC 1.1.1.290). Catalysed by erythronate-4-phosphate dehydrogenase: Q6344_01785.
3. 2-Oxo-3-hydroxy-4-phosphobutanoate <=> O-Phospho-4-hydroxy-L-threonine. O-Phospho-4-hydroxy-L-threonine + 2-Oxoglutarate <=> 2-Oxo-3-hydroxy-4-phosphobutanoate + L-Glutamate (R05085, EC 2.6.1.52). Catalysed by phosphoserine aminotransferase: serC (Q6344_07485).
4. O-Phospho-4-hydroxy-L-threonine => 2-Amino-3-oxo-4-phosphonooxybutyrate. O-Phospho-4-hydroxy-L-threonine + NAD+ <=> 2-Amino-3-oxo-4-phosphonooxybutyrate + NADH + H+ (R05681, EC 1.1.1.262). Catalysed by 4-hydroxythreonine-4-phosphate dehydrogenase: pdxA (Q6344_07605).
5. 2-Amino-3-oxo-4-phosphonooxybutyrate => 3-Amino-2-oxopropyl phosphate. 2-Amino-3-oxo-4-phosphonooxybutyrate <=> 3-Amino-2-oxopropyl phosphate + CO2 (R07406, EC 1.1.1.262). Catalysed by 4-hydroxythreonine-4-phosphate dehydrogenase: pdxA.
6. 3-Amino-2-oxopropyl phosphate => Pyridoxine phosphate. 3-Amino-2-oxopropyl phosphate + 1-Deoxy-D-xylulose 5-phosphate <=> Pyridoxine phosphate + Orthophosphate + 2 H2O (R05838, EC 2.6.99.2). Catalysed by pyridoxine 5-phosphate synthase: Q6344_01315.
7. Pyridoxine phosphate => Pyridoxal phosphate. Pyridoxine phosphate + Oxygen <=> Hydrogen peroxide + Pyridoxal phosphate (R00278, EC 1.4.3.5). Catalysed by pyridoxamine 5'-phosphate oxidase: pdxH (Q6344_08035).

## Reaction sequence 17 (genes listed for only part of it)
1. Sulfur-carrier protein => Adenylyl-[sulfur-carrier protein]. Reaction R07459. No gene is listed for this step.
2. Adenylyl-[sulfur-carrier protein] => Thiocarboxy-[sulfur-carrier protein]. Reaction R07461. No gene is listed for this step.
3. New starting compound: L-Tyrosine => Iminoglycine. Reaction R10246. No gene is listed for this step.
4. 1-Deoxy-D-xylulose 5-phosphate + Iminoglycine + Thiocarboxy-[sulfur-carrier protein] => 2-[(2R,5Z)-2-Carboxy-4-methylthiazol-5(2H)-ylidene]ethyl phosphate. 1-Deoxy-D-xylulose 5-phosphate + Iminoglycine + Thiocarboxy-[sulfur-carrier protein] <=> 2-[(2R,5Z)-2-Carboxy-4-methylthiazol-5(2H)-ylidene]ethyl phosphate + Sulfur-carrier protein + 2 H2O (R10247, EC 2.8.1.10). Catalysed by thiazole synthase: Q6344_01515.
5. 2-[(2R,5Z)-2-Carboxy-4-methylthiazol-5(2H)-ylidene]ethyl phosphate => 2-(2-Carboxy-4-methylthiazol-5-yl)ethyl phosphate. Reaction R09977. No gene is listed for this step.
6. New starting compound: Aminoimidazole ribotide => 4-Amino-2-methyl-5-(phosphooxymethyl)pyrimidine. Aminoimidazole ribotide + S-Adenosyl-L-methionine <=> 4-Amino-2-methyl-5-(phosphooxymethyl)pyrimidine + 5'-Deoxyadenosine + L-Methionine + Formate + CO (R03472, EC 4.1.99.17). Catalysed by phosphomethylpyrimidine synthase: thiC (Q6344_00540).
7. 4-Amino-2-methyl-5-(phosphooxymethyl)pyrimidine => 4-Amino-5-hydroxymethyl-2-methylpyrimidine diphosphate. ATP + 4-Amino-2-methyl-5-(phosphooxymethyl)pyrimidine <=> ADP + 4-Amino-5-hydroxymethyl-2-methylpyrimidine diphosphate (R04509, EC 2.7.4.7). Catalysed by hydroxymethylpyrimidine/phosphomethylpyrimidine kinase: Q6344_01065.
8. 4-Amino-5-hydroxymethyl-2-methylpyrimidine diphosphate + 2-(2-Carboxy-4-methylthiazol-5-yl)ethyl phosphate => Thiamin monophosphate. 4-Amino-5-hydroxymethyl-2-methylpyrimidine diphosphate + 2-(2-Carboxy-4-methylthiazol-5-yl)ethyl phosphate <=> Thiamin monophosphate + Diphosphate + CO2 (R10712, EC 2.5.1.3). Catalysed by thiamine-phosphate pyrophosphorylase: Q6344_09995.
9. Thiamin monophosphate => Thiamin diphosphate. ATP + Thiamin monophosphate <=> ADP + Thiamin diphosphate (R00617, EC 2.7.4.16). Catalysed by thiamine-monophosphate kinase: thiL (Q6344_13920).

## Reaction sequence 18 (genes listed for only part of it)
1. L-Valine <=> 3-Methyl-2-oxobutanoic acid. L-Valine + 2-Oxoglutarate <=> 3-Methyl-2-oxobutanoic acid + L-Glutamate (R01214, EC 2.6.1.42). Catalysed by branched-chain amino acid aminotransferase: Q6344_06110.
2. 3-Methyl-2-oxobutanoic acid => 2-Dehydropantoate. 5,10-Methylenetetrahydrofolate + 3-Methyl-2-oxobutanoic acid + H2O <=> Tetrahydrofolate + 2-Dehydropantoate (R01226, EC 2.1.2.11). Catalysed by 3-methyl-2-oxobutanoate hydroxymethyltransferase: panB (Q6344_00760).
3. 2-Dehydropantoate => (R)-Pantoate. Reaction R02472. No gene is listed for this step.
4. New starting compound: L-Aspartate => beta-Alanine. L-Aspartate <=> beta-Alanine + CO2 (R00489, EC 4.1.1.11). Catalysed by aspartate 1-decarboxylase: panD (Q6344_01090).
5. (R)-Pantoate + beta-Alanine => Pantothenate. ATP + (R)-Pantoate + beta-Alanine <=> AMP + Diphosphate + Pantothenate (R02473, EC 6.3.2.1). Catalysed by pantoate--beta-alanine ligase: panC (Q6344_00765).

## Reaction sequence 19 (genes listed for only part of it)
1. Tetrahydrofolate => 5,10-Methylenetetrahydrofolate. 5,10-Methylenetetrahydrofolate + Glycine + H2O <=> Tetrahydrofolate + L-Serine (R00945, EC 2.1.2.1). Catalysed by glycine hydroxymethyltransferase: glyA (Q6344_01885).
2. 5,10-Methylenetetrahydrofolate <=> 5,10-Methenyltetrahydrofolate. 5,10-Methylenetetrahydrofolate + NADP+ <=> 5,10-Methenyltetrahydrofolate + NADPH (R01220, EC 1.5.1.5). Catalysed by methylenetetrahydrofolate dehydrogenase (NADP+) / methenyltetrahydrofolate cyclohydrolase: folD (Q6344_03780).
3. 5,10-Methenyltetrahydrofolate <=> 10-Formyltetrahydrofolate. 5,10-Methenyltetrahydrofolate + H2O <=> 10-Formyltetrahydrofolate + H+ (R01655, EC 3.5.4.9). Catalysed by methylenetetrahydrofolate dehydrogenase (NADP+) / methenyltetrahydrofolate cyclohydrolase: folD.
4. 10-Formyltetrahydrofolate => Tetrahydrofolate. Reaction R00943. No gene is listed for this step.

## Further reactions
* Demethylmenaquinol => Menaquinol. Demethylmenaquinol + S-Adenosyl-L-methionine <=> Menaquinol + S-Adenosyl-L-homocysteine (R09736, EC 2.1.1.163). Catalysed by demethylmenaquinone methyltransferase / 2-methoxy-6-polyprenyl-1,4-benzoquinol methylase: ubiE.
* Cob(II)yrinate a,c diamide => Adenosyl cobyrinate a,c diamide. 2 ATP + 2 Cob(II)yrinate a,c diamide + [Reduced NADPH---hemoprotein reductase] <=> 2 Triphosphate + 2 Adenosyl cobyrinate a,c diamide + [Oxidized NADPH---hemoprotein reductase] (R12184, EC 2.5.1.17). Catalysed by cob(I)alamin adenosyltransferase: Q6344_08060.
* Dimethylbenzimidazole => N1-(5-Phospho-alpha-D-ribosyl)-5,6-dimethylbenzimidazole. Nicotinate D-ribonucleotide + Dimethylbenzimidazole <=> Nicotinate + N1-(5-Phospho-alpha-D-ribosyl)-5,6-dimethylbenzimidazole + H+ (R04148, EC 2.4.2.21). Catalysed by nicotinate-nucleotide--dimethylbenzimidazole phosphoribosyltransferase: cobT (Q6344_05260).
* N1-(5-Phospho-alpha-D-ribosyl)-5,6-dimethylbenzimidazole => alpha-Ribazole. N1-(5-Phospho-alpha-D-ribosyl)-5,6-dimethylbenzimidazole + H2O <=> alpha-Ribazole + Orthophosphate (R04594, EC 3.1.3.73). Catalysed by alpha-ribazole phosphatase: Q6344_05270.
* Adenosine-GDP-cobinamide + alpha-Ribazole => Cobamide coenzyme. Cobamide coenzyme + GMP <=> Adenosine-GDP-cobinamide + alpha-Ribazole (R05223, EC 2.7.8.26). Catalysed by adenosylcobinamide-GDP ribazoletransferase: cobS (Q6344_05265).
* Coproporphyrin III => Fe-coproporphyrin III. Fe-coproporphyrin III + 2 H+ <=> Coproporphyrin III + Fe2+ (R11329, EC 4.99.1.9). Catalysed by protoporphyrin/coproporphyrin ferrochelatase: hemH.
* D-Glucose 1-phosphate => UDP-glucose. UTP + D-Glucose 1-phosphate <=> Diphosphate + UDP-glucose (R00289, EC 2.7.7.9). Catalysed by UTP--glucose-1-phosphate uridylyltransferase: Q6344_00720.
* UDP-glucose => UDP-glucuronate. UDP-glucose + H2O + 2 NAD+ <=> UDP-glucuronate + 2 NADH + 2 H+ (R00286, EC 1.1.1.22). Catalysed by UDPglucose 6-dehydrogenase: Q6344_00730, Q6344_06145.
* 3-Aminopropanal => beta-Alanine. 3-Aminopropanal + NAD+ + H2O <=> beta-Alanine + NADH + H+ (R00904, EC 1.2.1.3). Catalysed by aldehyde dehydrogenase (NAD+): Q6344_07995.
* 8-Amino-7-(carboxyamino)nonanoate => Dethiobiotin. 8-Amino-7-(carboxyamino)nonanoate + ATP <=> Dethiobiotin + ADP + Orthophosphate (R12934, EC 6.3.3.3). Catalysed by dethiobiotin synthetase: bioD.
* Chorismate => 4-Amino-4-deoxychorismate. Chorismate + L-Glutamine <=> 4-Amino-4-deoxychorismate + L-Glutamate (R01716, EC 2.6.1.85). Catalysed by para-aminobenzoate synthetase component I: Q6344_12860.
* 4-Amino-4-deoxychorismate => 4-Aminobenzoate. 4-Amino-4-deoxychorismate <=> 4-Aminobenzoate + Pyruvate (R05553, EC 4.1.3.38). Catalysed by 4-amino-4-deoxychorismate lyase: Q6344_00905.
* Phylloquinone => Phylloquinol. Phylloquinone + NADH + H+ <=> Phylloquinol + NAD+ (R03816, EC 1.6.5.2). Catalysed by NAD(P)H dehydrogenase (quinone): wrbA (Q6344_03265), Q6344_05870.
* GTP => 7,8-Dihydroneopterin 3'-triphosphate. GTP + H2O <=> 7,8-Dihydroneopterin 3'-triphosphate + Formate (R00424, EC 3.5.4.16). Catalysed by GTP cyclohydrolase IA: folE.
* 7,8-Dihydroneopterin 3'-triphosphate => 6-Pyruvoyltetrahydropterin. 7,8-Dihydroneopterin 3'-triphosphate <=> 6-Pyruvoyltetrahydropterin + Triphosphate (R04286, EC 4.2.3.12). Catalysed by 6-pyruvoyltetrahydropterin/6-carboxytetrahydropterin synthase: Q6344_07820.
* 4-Methyl-5-(2-phosphooxyethyl)thiazole + 4-Amino-5-hydroxymethyl-2-methylpyrimidine diphosphate => Thiamin monophosphate. 4-Amino-5-hydroxymethyl-2-methylpyrimidine diphosphate + 4-Methyl-5-(2-phosphooxyethyl)thiazole <=> Diphosphate + Thiamin monophosphate (R03223, EC 2.5.1.3). Catalysed by thiamine-phosphate pyrophosphorylase: Q6344_09995.
* Menaquinone => Menaquinol. Menaquinone + H+ + NADH <=> Menaquinol + NAD+ (R02964, EC 1.6.5.2). Catalysed by NAD(P)H dehydrogenase (quinone): wrbA, Q6344_05870.
* NAD+ => NADP+. ATP + NAD+ <=> ADP + NADP+ (R00104, EC 2.7.1.23). Catalysed by NAD+ kinase: Q6344_04395.
* Dihydrofolate <=> Folate. Dihydrofolate + NAD+ <=> Folate + NADH + H+ (R02235, EC 1.5.1.3). Catalysed by dihydrofolate reductase: Q6344_13555.
* Folate => Tetrahydrofolate. Tetrahydrofolate + 2 NAD+ <=> Folate + 2 NADH + 2 H+ (R00937, EC 1.5.1.3). Catalysed by dihydrofolate reductase: Q6344_13555.
* Tetrahydrofolate <=> THF-L-glutamate. ATP + Tetrahydrofolate + L-Glutamate <=> ADP + Orthophosphate + THF-L-glutamate (R00942, EC 6.3.2.17). Catalysed by dihydrofolate synthase / folylpolyglutamate synthase: Q6344_02835.
* Folate => Tetrahydrofolate. Tetrahydrofolate + 2 NADP+ <=> Folate + 2 NADPH + 2 H+ (R00940, EC 1.5.1.3). Catalysed by dihydrofolate reductase: Q6344_13555.
* Dihydrofolate <=> Folate. Dihydrofolate + NADP+ <=> Folate + NADPH + H+ (R02236, EC 1.5.1.3). Catalysed by dihydrofolate reductase: Q6344_13555.
* UDP-glucuronate <=> UDP-D-galacturonate (R01385, EC 5.1.3.6). Catalysed by UDP-glucuronate 4-epimerase: Q6344_06140.
* Thiamine => 5-(2-Hydroxyethyl)-4-methylthiazole + 4-Amino-5-hydroxymethyl-2-methylpyrimidine. Thiamine + H2O <=> 4-Amino-5-hydroxymethyl-2-methylpyrimidine + 5-(2-Hydroxyethyl)-4-methylthiazole + H+ (R02133, EC 3.5.99.2). Catalysed by thiaminase (transcriptional activator TenA): tenA (Q6344_05825).
* 4-Amino-5-hydroxymethyl-2-methylpyrimidine => 4-Amino-2-methyl-5-(phosphooxymethyl)pyrimidine. ATP + 4-Amino-5-hydroxymethyl-2-methylpyrimidine <=> ADP + 4-Amino-2-methyl-5-(phosphooxymethyl)pyrimidine (R03471, EC 2.7.1.49). Catalysed by hydroxymethylpyrimidine/phosphomethylpyrimidine kinase: Q6344_01065.
* Enzyme N6-(dihydrolipoyl)lysine <=> Enzyme N6-(lipoyl)lysine. Enzyme N6-(dihydrolipoyl)lysine + NAD+ <=> Enzyme N6-(lipoyl)lysine + NADH + H+ (R07618, EC 1.8.1.4). Catalysed by dihydrolipoyl dehydrogenase: lpdA (Q6344_00665), Q6344_09515.
* L-Methionine => S-Adenosyl-L-methionine. Orthophosphate + Diphosphate + S-Adenosyl-L-methionine <=> ATP + L-Methionine + H2O (R00177, EC 2.5.1.6). Catalysed by S-adenosylmethionine synthetase: metK (Q6344_08720).
* Nicotinate => Nicotinate D-ribonucleotide. Nicotinate D-ribonucleotide + Diphosphate + ADP + Orthophosphate <=> Nicotinate + 5-Phospho-alpha-D-ribose 1-diphosphate + ATP + H2O + H+ (R01724, EC 6.3.4.21). Catalysed by nicotinate phosphoribosyltransferase: pncB (Q6344_05640).
* Cob(I)alamin => Cobamide coenzyme. ATP + Cob(I)alamin <=> Triphosphate + Cobamide coenzyme (R01492, EC 2.5.1.17). Catalysed by cob(I)alamin adenosyltransferase: Q6344_08060.
* 3-(4-Hydroxyphenyl)pyruvate => Homogentisate. 3-(4-Hydroxyphenyl)pyruvate + Oxygen <=> Homogentisate + CO2 (R02521, EC 1.13.11.27). Catalysed by 4-hydroxyphenylpyruvate dioxygenase: hppD (Q6344_06425).
* L-Cysteine => [Enzyme]-S-sulfanylcysteine. [Enzyme]-cysteine + L-Cysteine <=> [Enzyme]-S-sulfanylcysteine + L-Alanine (R07460, EC 2.8.1.7). Catalysed by cysteine desulfurase: Q6344_04330.
* Octanoic acid => [Lipoyl-carrier protein E2]-N6-octanoyl-L-lysine. ATP + Octanoic acid + Lipoyl-carrier protein E2 <=> [Lipoyl-carrier protein E2]-N6-octanoyl-L-lysine + AMP + Diphosphate (R12429, EC 6.3.1.20). Catalysed by lipoate---protein ligase: Q6344_01190.
* 7,8-Dihydrobiopterin => Tetrahydrobiopterin. Tetrahydrobiopterin + NADP+ <=> 7,8-Dihydrobiopterin + NADPH + H+ (R11765, EC 1.5.1.3). Catalysed by dihydrofolate reductase: Q6344_13555.
* THF-polyglutamate <=> THF-polyglutamate. ATP + THF-polyglutamate(n) + L-Glutamate <=> ADP + Orthophosphate + THF-polyglutamate(n+1) (R04241, EC 6.3.2.17). Catalysed by dihydrofolate synthase / folylpolyglutamate synthase: Q6344_02835.

The pathway described above: Biosynthesis of cofactors - Psychrobacter cibarius
KEGG pathway pcia01240

## Modules complete in this genome
* Tetrahydrofolate biosynthesis, GTP => THF (M00126)
* Adenine ribonucleotide biosynthesis, IMP => ADP,ATP (M00049)
* Pyrimidine ribonucleotide biosynthesis, UMP => UDP/UTP,CDP/CTP (M00052)
* NAD biosynthesis, aspartate => quinolinate => NAD (M00115)
* Glutathione biosynthesis, glutamate => glutathione (M00118)
* Coenzyme A biosynthesis, pantothenate => CoA (M00120)
* Heme biosynthesis, plants and bacteria, glutamate => heme (M00121)
* Biotin biosynthesis, pimeloyl-ACP/CoA => biotin (M00123)
* Siroheme biosynthesis, glutamyl-tRNA => siroheme (M00846)
* Lipoic acid biosynthesis, plants and bacteria, octanoyl-ACP => dihydrolipoyl-E2/H (M00881)
* Molybdenum cofactor biosynthesis, GTP => molybdenum cofactor (M00880)
